# Fatty acid degradation - Mycobacterium tuberculosis CCDC5079
KEGG pathway mtur00071
Organism: Mycobacterium tuberculosis CCDC5079 (Prokaryotes > Bacteria > Actinomycetota > Mycobacterium)
Projected from a reference pathway through KEGG orthologs, so not all of it need apply to this organism.
Class: Metabolism > Lipid metabolism

[beta-Oxidation (module M00087, complete in this genome)]
1) Palmitoyl-CoA => trans-Hexadec-2-enoyl-CoA. Palmitoyl-CoA + FAD <=> trans-Hexadec-2-enoyl-CoA + FADH2 (R01279, EC 1.3.8.7, 1.3.8.8). Catalysed by acyl-CoA dehydrogenase: fadE13 (CFBS_1027), fadE1 (CFBS_0141), fadE2 (CFBS_0167), fadE4 (CFBS_0247), fadE23 (CFBS_3317); long-chain-acyl-CoA dehydrogenase: fadE20 (CFBS_2876).
2) trans-Hexadec-2-enoyl-CoA <=> (S)-3-Hydroxyhexadecanoyl-CoA. (S)-3-Hydroxyhexadecanoyl-CoA <=> trans-Hexadec-2-enoyl-CoA + H2O (R04738, EC 4.2.1.17). Catalysed by enoyl-CoA hydratase: echA8 (CFBS_1132), echA14 (CFBS_2632), echA12 (CFBS_1568), echA17 (CFBS_3207); 3-hydroxyacyl-CoA dehydrogenase / enoyl-CoA hydratase / 3-hydroxybutyryl-CoA epimerase: fadB (CFBS_0903).
3) (S)-3-Hydroxyhexadecanoyl-CoA <=> 3-Oxopalmitoyl-CoA. (S)-3-Hydroxyhexadecanoyl-CoA + NAD+ <=> 3-Oxopalmitoyl-CoA + NADH + H+ (R04737, EC 1.1.1.35). Catalysed by 3-hydroxyacyl-CoA dehydrogenase / enoyl-CoA hydratase / 3-hydroxybutyryl-CoA epimerase: fadB.
4) 3-Oxopalmitoyl-CoA <=> Tetradecanoyl-CoA + Acetyl-CoA. Tetradecanoyl-CoA + Acetyl-CoA <=> CoA + 3-Oxopalmitoyl-CoA (R03991, EC 2.3.1.16). Catalysed by acetyl-CoA acyltransferase: fadA5 (CFBS_3762), fadA6 (CFBS_3772), ltp1 (CFBS_2947).
5) Tetradecanoyl-CoA => trans-Tetradec-2-enoyl-CoA. Tetradecanoyl-CoA + FAD <=> trans-Tetradec-2-enoyl-CoA + FADH2 (R03990, EC 1.3.8.7, 1.3.8.8). Catalysed by acyl-CoA dehydrogenase: fadE13, fadE1, fadE2, fadE4, fadE23; long-chain-acyl-CoA dehydrogenase: fadE20.
6) trans-Tetradec-2-enoyl-CoA <=> (S)-3-Hydroxytetradecanoyl-CoA. (S)-3-Hydroxytetradecanoyl-CoA <=> trans-Tetradec-2-enoyl-CoA + H2O (R04740, EC 4.2.1.17). Catalysed by enoyl-CoA hydratase: echA8, echA14, echA12, echA17; 3-hydroxyacyl-CoA dehydrogenase / enoyl-CoA hydratase / 3-hydroxybutyryl-CoA epimerase: fadB.
7) (S)-3-Hydroxytetradecanoyl-CoA <=> 3-Oxotetradecanoyl-CoA. (S)-3-Hydroxytetradecanoyl-CoA + NAD+ <=> 3-Oxotetradecanoyl-CoA + NADH (R04739, EC 1.1.1.35). Catalysed by 3-hydroxyacyl-CoA dehydrogenase / enoyl-CoA hydratase / 3-hydroxybutyryl-CoA epimerase: fadB.
8) 3-Oxotetradecanoyl-CoA <=> Lauroyl-CoA + Acetyl-CoA. Lauroyl-CoA + Acetyl-CoA <=> CoA + 3-Oxotetradecanoyl-CoA (R03858, EC 2.3.1.16). Catalysed by acetyl-CoA acyltransferase: fadA5, fadA6, ltp1.
9) Lauroyl-CoA => 2-trans-Dodecenoyl-CoA. Lauroyl-CoA + FAD <=> 2-trans-Dodecenoyl-CoA + FADH2 (R03857, EC 1.3.8.7, 1.3.8.8). Catalysed by acyl-CoA dehydrogenase: fadE13, fadE1, fadE2, fadE4, fadE23; long-chain-acyl-CoA dehydrogenase: fadE20.
10) 2-trans-Dodecenoyl-CoA <=> (S)-3-Hydroxydodecanoyl-CoA. (S)-3-Hydroxydodecanoyl-CoA <=> 2-trans-Dodecenoyl-CoA + H2O (R04170, EC 4.2.1.17). Catalysed by enoyl-CoA hydratase: echA8, echA14, echA12, echA17; 3-hydroxyacyl-CoA dehydrogenase / enoyl-CoA hydratase / 3-hydroxybutyryl-CoA epimerase: fadB.
11) (S)-3-Hydroxydodecanoyl-CoA <=> 3-Oxododecanoyl-CoA. (S)-3-Hydroxydodecanoyl-CoA + NAD+ <=> 3-Oxododecanoyl-CoA + NADH + H+ (R04741, EC 1.1.1.35). Catalysed by 3-hydroxyacyl-CoA dehydrogenase / enoyl-CoA hydratase / 3-hydroxybutyryl-CoA epimerase: fadB.
12) 3-Oxododecanoyl-CoA <=> Decanoyl-CoA + Acetyl-CoA. Decanoyl-CoA + Acetyl-CoA <=> CoA + 3-Oxododecanoyl-CoA (R04742, EC 2.3.1.16). Catalysed by acetyl-CoA acyltransferase: fadA5, fadA6, ltp1.
13) Decanoyl-CoA => trans-Dec-2-enoyl-CoA. Decanoyl-CoA + FAD <=> trans-Dec-2-enoyl-CoA + FADH2 (R04754, EC 1.3.8.7, 1.3.8.8). Catalysed by acyl-CoA dehydrogenase: fadE13, fadE1, fadE2, fadE4, fadE23; long-chain-acyl-CoA dehydrogenase: fadE20.
14) trans-Dec-2-enoyl-CoA <=> (S)-Hydroxydecanoyl-CoA. (S)-Hydroxydecanoyl-CoA <=> trans-Dec-2-enoyl-CoA + H2O (R04744, EC 4.2.1.17). Catalysed by enoyl-CoA hydratase: echA8, echA14, echA12, echA17; 3-hydroxyacyl-CoA dehydrogenase / enoyl-CoA hydratase / 3-hydroxybutyryl-CoA epimerase: fadB.
15) (S)-Hydroxydecanoyl-CoA <=> 3-Oxodecanoyl-CoA. Reaction R04743. No gene is listed for this step.
16) 3-Oxodecanoyl-CoA <=> Octanoyl-CoA + Acetyl-CoA. Octanoyl-CoA + Acetyl-CoA <=> CoA + 3-Oxodecanoyl-CoA (R03778, EC 2.3.1.16). Catalysed by acetyl-CoA acyltransferase: fadA5, fadA6, ltp1.
17) Octanoyl-CoA => trans-Oct-2-enoyl-CoA. Octanoyl-CoA + FAD <=> trans-Oct-2-enoyl-CoA + FADH2 (R03777, EC 1.3.8.7, 1.3.8.8). Catalysed by acyl-CoA dehydrogenase: fadE13, fadE1, fadE2, fadE4, fadE23; long-chain-acyl-CoA dehydrogenase: fadE20.
18) trans-Oct-2-enoyl-CoA <=> (S)-3-Hydroxyoctanoyl-CoA. (S)-3-Hydroxyoctanoyl-CoA <=> trans-Oct-2-enoyl-CoA + H2O (R04746, EC 4.2.1.17). Catalysed by enoyl-CoA hydratase: echA8, echA14, echA12, echA17; 3-hydroxyacyl-CoA dehydrogenase / enoyl-CoA hydratase / 3-hydroxybutyryl-CoA epimerase: fadB.
19) (S)-3-Hydroxyoctanoyl-CoA <=> 3-Oxooctanoyl-CoA. (S)-3-Hydroxyoctanoyl-CoA + NAD+ <=> 3-Oxooctanoyl-CoA + NADH + H+ (R04745, EC 1.1.1.35). Catalysed by 3-hydroxyacyl-CoA dehydrogenase / enoyl-CoA hydratase / 3-hydroxybutyryl-CoA epimerase: fadB.
20) 3-Oxooctanoyl-CoA <=> Hexanoyl-CoA + Acetyl-CoA. Hexanoyl-CoA + Acetyl-CoA <=> CoA + 3-Oxooctanoyl-CoA (R04747, EC 2.3.1.16). Catalysed by acetyl-CoA acyltransferase: fadA5, fadA6, ltp1.
21) Hexanoyl-CoA => trans-Hex-2-enoyl-CoA. Hexanoyl-CoA + FAD <=> trans-Hex-2-enoyl-CoA + FADH2 (R04751, EC 1.3.8.7, 1.3.8.8). Catalysed by acyl-CoA dehydrogenase: fadE13, fadE1, fadE2, fadE4, fadE23; long-chain-acyl-CoA dehydrogenase: fadE20.
22) trans-Hex-2-enoyl-CoA <=> (S)-Hydroxyhexanoyl-CoA. (S)-Hydroxyhexanoyl-CoA <=> trans-Hex-2-enoyl-CoA + H2O (R04749, EC 4.2.1.17). Catalysed by enoyl-CoA hydratase: echA8, echA14, echA12, echA17; 3-hydroxyacyl-CoA dehydrogenase / enoyl-CoA hydratase / 3-hydroxybutyryl-CoA epimerase: fadB.
23) (S)-Hydroxyhexanoyl-CoA <=> 3-Oxohexanoyl-CoA. (S)-Hydroxyhexanoyl-CoA + NAD+ <=> 3-Oxohexanoyl-CoA + NADH + H+ (R04748, EC 1.1.1.35). Catalysed by 3-hydroxyacyl-CoA dehydrogenase / enoyl-CoA hydratase / 3-hydroxybutyryl-CoA epimerase: fadB.
24) 3-Oxohexanoyl-CoA <=> Butanoyl-CoA + Acetyl-CoA. Acetyl-CoA + Butanoyl-CoA <=> CoA + 3-Oxohexanoyl-CoA (R01177, EC 2.3.1.16, 2.3.1.9). Catalysed by acetyl-CoA C-acetyltransferase: fadA2 (CFBS_0260), CFBS_1959, ltp3 (CFBS_3739), fadA5, fadA6, fadA4 (CFBS_1408), CFBS_0962, fadA (CFBS_0902), fadA3 (CFBS_1136); acetyl-CoA acyltransferase: fadA5, fadA6, ltp1.
25) Butanoyl-CoA => Crotonoyl-CoA. Butanoyl-CoA + FAD <=> FADH2 + Crotonoyl-CoA (R01175, EC 1.3.8.7). Catalysed by acyl-CoA dehydrogenase: fadE13, fadE1, fadE2, fadE4, fadE23.
26) Crotonoyl-CoA <=> (S)-3-Hydroxybutanoyl-CoA. (S)-3-Hydroxybutanoyl-CoA <=> Crotonoyl-CoA + H2O (R03026, EC 4.2.1.17). Catalysed by enoyl-CoA hydratase: echA8, echA14, echA12, echA17; 3-hydroxyacyl-CoA dehydrogenase / enoyl-CoA hydratase / 3-hydroxybutyryl-CoA epimerase: fadB.
27) (S)-3-Hydroxybutanoyl-CoA <=> Acetoacetyl-CoA. (S)-3-Hydroxybutanoyl-CoA + NAD+ <=> Acetoacetyl-CoA + NADH + H+ (R01975, EC 1.1.1.35). Catalysed by 3-hydroxyacyl-CoA dehydrogenase / enoyl-CoA hydratase / 3-hydroxybutyryl-CoA epimerase: fadB.
28) Acetoacetyl-CoA <=> Acetyl-CoA. 2 Acetyl-CoA <=> CoA + Acetoacetyl-CoA (R00238, EC 2.3.1.16, 2.3.1.9). Catalysed by acetyl-CoA C-acetyltransferase: fadA2, CFBS_1959, ltp3, fadA5, fadA6, fadA4, CFBS_0962, fadA, fadA3; acetyl-CoA acyltransferase: fadA5, fadA6, ltp1.

[Further reactions]
* Hexadecanoic acid <=> Palmitoyl-CoA. ATP + Hexadecanoic acid + CoA <=> AMP + Palmitoyl-CoA + Diphosphate (R01280, EC 6.2.1.3). Catalysed by long-chain-fatty-acid---CoA ligase: fadD15 (CFBS_2315).
* (S)-3-Hydroxybutanoyl-CoA <=> (R)-3-Hydroxybutanoyl-CoA (R03276, EC 5.1.2.3). Catalysed by 3-hydroxyacyl-CoA dehydrogenase / enoyl-CoA hydratase / 3-hydroxybutyryl-CoA epimerase: fadB.
* Acyl-carrier protein + Long-chain fatty acid <=> Long-chain acyl-[acyl-carrier protein]. ATP + Long-chain fatty acid + Acyl-carrier protein <=> AMP + Diphosphate + Long-chain acyl-[acyl-carrier protein] (R01406, EC 6.2.1.20). Catalysed by long-chain-fatty-acid--[acyl-carrier-protein] ligase: fadD33 (CFBS_1430).
* Glutaryl-CoA => Crotonoyl-CoA. Glutaryl-CoA + FAD <=> FADH2 + Crotonoyl-CoA + CO2 (R02487, EC 1.3.8.6). Catalysed by glutaryl-CoA dehydrogenase: fadE7 (CFBS_0415).
* Primary alcohol <=> Aldehyde. Primary alcohol + NAD+ <=> Aldehyde + NADH + H+ (R00623, EC 1.1.1.1). Catalysed by alcohol dehydrogenase: adh (CFBS_1631); S-(hydroxymethyl)glutathione dehydrogenase / alcohol dehydrogenase: adhB (CFBS_0800); alcohol dehydrogenase, propanol-preferring: adhA (CFBS_1954).
* Aldehyde <=> Fatty acid. Aldehyde + NAD+ + H2O <=> Fatty acid + NADH + H+ (R00631, EC 1.2.1.3). Catalysed by aldehyde dehydrogenase (NAD+): CFBS_0239, CFBS_0158, aldA (CFBS_0807).
* Fatty acid => omega-Hydroxy fatty acid. Fatty acid + Oxygen + 2 Reduced rubredoxin + 2 H+ <=> omega-Hydroxy fatty acid + 2 Oxidized rubredoxin + H2O (R01347, EC 1.14.15.3). Catalysed by alkane 1-monooxygenase: alkB (CFBS_3441).
* Oxidized rubredoxin => Reduced rubredoxin. 2 Reduced rubredoxin + NAD+ + H+ <=> 2 Oxidized rubredoxin + NADH (R02000, EC 1.18.1.3). Catalysed by 3-phenylpropionate/trans-cinnamate dioxygenase ferredoxin reductase component: CFBS_1961.
* Reduced rubredoxin + Alkane => Primary alcohol + Oxidized rubredoxin. Alkane + 2 Reduced rubredoxin + Oxygen + 2 H+ <=> 2 Oxidized rubredoxin + Primary alcohol + H2O (R02281, EC 1.14.15.3). Catalysed by alkane 1-monooxygenase: alkB.

[Modules complete in this genome]
* beta-Oxidation, acyl-CoA synthesis (M00086)
* beta-Oxidation (M00087)
